One subsystem of 722438.5 (emmamglass/PATHGENN), a genome-scale metabolic model of Mycoplasmoides pneumoniae FH: 3 reactions and 1 gene.
The model file names no subsystems; reactions are grouped by the subsystem or pathway that their identifiers have in BiGG, VMH, KEGG or MetaCyc, so a group may be only a fragment of its pathway.
Gene identifiers with a prefix, such as dex:HWD60_13890, appear to be sequence matches in KEGG and can belong to other species.

- Methacrylyl-CoA + H2O <-> (S)-3-Hydroxyisobutyryl-CoA in the cytosol. (S)-3-Hydroxyisobutyryl-CoA hydro-lyase (EC 4.2.1.17), encoded by dex:HWD60_13890.
- Dimethylacryloyl-CoA + H2O <-> 3-Hydroxyisovaleryl-CoA in the cytosol. Enoyl-Coa Hydratase, 3-Hydroxyisovaleryl-Coa Forming (EC 4.2.1.17), encoded by dex:HWD60_13890.
- 2-methyl-3-hydroxy-butyryl-CoA <-> Tiglyl-CoA + H2O in the cytosol. Unsaturated Acyl-Coa Hydratase (EC 4.2.1.17), encoded by dex:HWD60_13890.

Subsystem: Valine, leucine and isoleucine degradation